One subsystem of iGC535_Benzene (abzuniga22/gem3), a genome-scale metabolic model of Nitrosomonas europaea: 45 reactions and 16 genes.

1. Adentylate kinase (GTP), EC 2.7.4.10, 2.7.4.4
   AMP + GTP <-> ADP + GDP  (cytosol)
   Genes: ALW85_RS10065
   Note: Reaction included by getModelFromHomology

2. Adentylate kinase (ITP)
   AMP + ITP <-> ADP + IDP  (cytosol)
   Genes: ALW85_RS10065
   Note: Reaction included by getModelFromHomology

3. ADPribose diphosphatase, EC 3.6.1.13
   H2O + ADPribose -> AMP + 2 H+ + Alpha-D-Ribose 5-phosphate  (cytosol)
   Genes: ALW85_RS12885
   Note: Reaction included by getModelFromHomology

4. Ap4A synthetase, EC 2.7.7
   2 ATP + H+ -> Diphosphate + P1,P4-Bis(5'-adenosyl) tetraphosphate  (cytosol)
   Genes: ALW85_RS12280
   Note: Reaction included by getModelFromHomology

5. Ap4A hydrolase, EC 3.6.1.41
   H2O + P1,P4-Bis(5'-adenosyl) tetraphosphate -> 2 ADP + 2 H+  (cytosol)
   Genes: ALW85_RS03220
   Note: Reaction included by getModelFromHomology

6. Ap5A hydrolase, EC 3.6.1.61
   H2O + P1,P5-Bis(5'-adenosyl) pentaphosphate -> ADP + ATP + 2 H+  (cytosol)
   Genes: ALW85_RS03220
   Note: Reaction included by getModelFromHomology

7. Gp4G hydrolase
   H2O + P1,P4-Bis(5'-guanosyl) tetraphosphate -> 2 GDP + 2 H+  (cytosol)
   Genes: ALW85_RS03220
   Note: Reaction included by getModelFromHomology

8. 5'-nucleotidase (dCMP), EC 3.1.3.5, 3.1.3.89
   DCMP + H2O -> Phosphate + Deoxycytidine  (cytosol)
   Genes: ALW85_RS04970
   Note: Reaction included by getModelFromHomology

9. 5'-nucleotidase (CMP), EC 3.1.3.5, 3.1.3.91
   CMP + H2O -> Phosphate + Cytidine  (cytosol)
   Genes: ALW85_RS04970
   Note: Reaction included by getModelFromHomology

10. 5'-nucleotidase (AMP), EC 3.1.3.5
   AMP + H2O -> Phosphate + Adenosine  (cytosol)
   Genes: ALW85_RS04970
   Note: Reaction included by getModelFromHomology

11. Adenosine kinase, EC 2.7.1.20, 2.7.1.74
   ATP + Adenosine -> ADP + AMP + H+  (cytosol)
   Genes: ALW85_RS10065
   Note: Reaction included by getModelFromHomology

12. 5'-nucleotidase (dGMP), EC 3.1.3.5, 3.1.3.89
   DGMP + H2O -> Phosphate + Deoxyguanosine  (cytosol)
   Genes: ALW85_RS04970
   Note: Reaction included by getModelFromHomology

13. 5'-nucleotidase (GMP), EC 3.1.3.5
   GMP + H2O -> Phosphate + Guanosine  (cytosol)
   Genes: ALW85_RS04970
   Note: Reaction included by getModelFromHomology

14. Nucleoside-triphosphatase (ITP), EC 3.6.1, 3.6.1.5
   H2O + ITP -> H+ + Phosphate + IDP  (cytosol)
   Genes: ALW85_RS00440
   Note: Reaction included by getModelFromHomology

15. Nucleoside-triphosphatase (GTP), EC 3.6.1.15, 3.6.1.5, 3.6.5.1
   GTP + H2O -> GDP + H+ + Phosphate  (cytosol)
   Genes: ALW85_RS00440
   Note: Reaction included by getModelFromHomology

16. Nucleoside triphosphate pyrophosphorylase (ditp), EC 3.6.1.-, 3.6.1.66
   H2O + DITP(4-) -> H+ + Diphosphate + DIMP C10H12N4O7P  (cytosol)
   Genes: ALW85_RS01465
   Note: Reaction included by getModelFromHomology

17. 5'-nucleotidase (dIMP)
   H2O + DIMP C10H12N4O7P -> Phosphate + Deoxyinosine  (cytosol)
   Genes: ALW85_RS04970
   Note: Reaction included by getModelFromHomology

18. Nucleoside triphosphate pyrophosphorylase (xtp), EC 3.6.1.-, 3.6.1.66
   H2O + XTP -> H+ + Diphosphate + Xanthosine 5'-phosphate  (cytosol)
   Genes: ALW85_RS01465
   Note: Reaction included by getModelFromHomology

19. 5'-nucleotidase (XMP), EC 3.1.3.5
   H2O + Xanthosine 5'-phosphate -> Phosphate + Xanthosine  (cytosol)
   Genes: ALW85_RS04970
   Note: Reaction included by getModelFromHomology

20. Nucleoside triphosphate pyrophosphorylase (itp), EC 3.6.1.-, 3.6.1.8, 3.6.1.9
   H2O + ITP -> H+ + IMP + Diphosphate  (cytosol)
   Genes: ALW85_RS01465
   Note: Reaction included by getModelFromHomology

21. 5'-nucleotidase (IMP), EC 3.1.3.5, 3.1.3.99
   H2O + IMP -> Phosphate + Inosine  (cytosol)
   Genes: ALW85_RS04970
   Note: Reaction included by getModelFromHomology

22. Pyruvate kinase(2), EC 2.7.1.40
   H+ + Phosphoenolpyruvate + UDP -> Pyruvate + UTP  (cytosol)
   Genes: ALW85_RS01715
   Note: Reaction included by getModelFromHomology

23. Nucleoside triphosphate pyrophosphorylase (utp), EC 3.6.1.8, 3.6.1.9
   H2O + UTP -> H+ + Diphosphate + UMP  (cytosol)
   Genes: ALW85_RS01465
   Note: Reaction included by getModelFromHomology

24. 5'-nucleotidase (UMP), EC 3.1.3.5
   H2O + UMP -> Phosphate + Uridine  (cytosol)
   Genes: ALW85_RS04970
   Note: Reaction included by getModelFromHomology

25. Pyruvate kinase(3), EC 2.7.1.40
   GDP + H+ + Phosphoenolpyruvate -> GTP + Pyruvate  (cytosol)
   Genes: ALW85_RS01715
   Note: Reaction included by getModelFromHomology

26. RE2954
   DTDP + H+ + Phosphoenolpyruvate -> DTTP + Pyruvate  (cytosol)
   Genes: ALW85_RS01715
   Note: Reaction included by getModelFromHomology

27. Nucleoside triphosphate pyrophosphorylase (dttp), EC 3.6.1.19, 3.6.1.9
   DTTP + H2O -> DTMP + H+ + Diphosphate  (cytosol)
   Genes: ALW85_RS01880
   Note: Reaction included by getModelFromHomology

28. 5'-nucleotidase (dTMP), EC 3.1.3.35, 3.1.3.5, 3.1.3.89
   DTMP + H2O -> Phosphate + Thymidine  (cytosol)
   Genes: ALW85_RS04970
   Note: Reaction included by getModelFromHomology

29. Ribonucleoside-diphosphate reductase (ADP), EC 1.17.4.1
   ADP + Reduced thioredoxin -> DADP + H2O + Oxidized thioredoxin  (cytosol)
   Genes: (ALW85_RS12620) and (ALW85_RS12625)
   Note: Reaction included by getModelFromHomology

30. Nucleoside-diphosphate kinase (ATP:dADP), EC 2.7.4.6
   ATP + DADP <-> ADP + DATP  (cytosol)
   Genes: ALW85_RS00760
   Note: Reaction included by getModelFromHomology

31. Nucleoside triphosphate pyrophosphorylase (datp), EC 3.6.1.19, 3.6.1.9
   DATP + H2O -> DAMP + H+ + Diphosphate  (cytosol)
   Genes: ALW85_RS11770
   Note: Reaction included by getModelFromHomology

32. 5'-nucleotidase (dAMP), EC 3.1.3.5, 3.1.3.89
   DAMP + H2O -> Phosphate + Deoxyadenosine  (cytosol)
   Genes: ALW85_RS04970
   Note: Reaction included by getModelFromHomology

33. Ribonucleoside-diphosphate reductase (ADP) (glutaredoxin)
   ADP + Glutaredoxin (reduced) -> DADP + H2O + Glutaredoxin (oxidized)  (cytosol)
   Genes: (ALW85_RS11555 and ALW85_RS12625) or (ALW85_RS09950 and ALW85_RS12625)
   Note: Reaction included by getModelFromHomology

34. Ribonucleoside-diphosphate reductase (GDP), EC 1.17.4.1
   GDP + Reduced thioredoxin -> DGDP + H2O + Oxidized thioredoxin  (cytosol)
   Genes: (ALW85_RS12620) and (ALW85_RS12625)
   Note: Reaction included by getModelFromHomology

35. Nucleoside-diphosphate kinase (ATP:dGDP), EC 2.7.4.6
   ATP + DGDP <-> ADP + DGTP  (cytosol)
   Genes: ALW85_RS00760
   Note: Reaction included by getModelFromHomology

36. Ribonucleoside-diphosphate reductase (GDP) (glutaredoxin)
   GDP + Glutaredoxin (reduced) -> DGDP + H2O + Glutaredoxin (oxidized)  (cytosol)
   Genes: (ALW85_RS11555 and ALW85_RS12625) or (ALW85_RS09950 and ALW85_RS12625)
   Note: Reaction included by getModelFromHomology

37. Ribonucleoside-diphosphate reductase (UDP) (glutaredoxin)
   UDP + Glutaredoxin (reduced) -> DUDP + H2O + Glutaredoxin (oxidized)  (cytosol)
   Genes: (ALW85_RS11555 and ALW85_RS12625) or (ALW85_RS09950 and ALW85_RS12625)
   Note: Reaction included by getModelFromHomology

38. Nucleoside-diphosphate kinase (ATP:dUDP), EC 2.7.4.6
   ATP + DUDP <-> ADP + DUTP  (cytosol)
   Genes: ALW85_RS00760
   Note: Reaction included by getModelFromHomology

39. DUTP diphosphatase, EC 3.6.1.-, 3.6.1.23, 3.6.1.9
   H2O + DUTP -> DUMP + H+ + Diphosphate  (cytosol)
   Genes: ALW85_RS07650
   Note: Reaction included by getModelFromHomology

40. 5'-nucleotidase (dUMP), EC 3.1.3.5, 3.1.3.89
   DUMP + H2O -> Phosphate + Deoxyuridine  (cytosol)
   Genes: ALW85_RS04970
   Note: Reaction included by getModelFromHomology

41. Nucleoside-diphosphate kinase (ATP:dCDP), EC 2.7.4.6
   ATP + DCDP <-> ADP + DCTP  (cytosol)
   Genes: ALW85_RS00760
   Note: Reaction included by getModelFromHomology

42. Nucleoside-triphosphatase (CTP), EC 3.6.1.15, 3.6.1.5
   CTP + H2O -> CDP + H+ + Phosphate  (cytosol)
   Genes: ALW85_RS00440
   Note: Reaction included by getModelFromHomology

43. Pyruvate kinase(4), EC 2.7.1.40
   CDP + H+ + Phosphoenolpyruvate -> CTP + Pyruvate  (cytosol)
   Genes: ALW85_RS01715
   Note: Reaction included by getModelFromHomology

44. Ribonucleoside-diphosphate reductase (CDP), EC 1.17.4.1
   CDP + Reduced thioredoxin -> DCDP + H2O + Oxidized thioredoxin  (cytosol)
   Genes: (ALW85_RS12620) and (ALW85_RS12625)
   Note: Reaction included by getModelFromHomology

45. Ribonucleoside-diphosphate reductase (CDP) (glutaredoxin)
   CDP + Glutaredoxin (reduced) -> DCDP + H2O + Glutaredoxin (oxidized)  (cytosol)
   Genes: (ALW85_RS11555 and ALW85_RS12625) or (ALW85_RS09950 and ALW85_RS12625)
   Note: Reaction included by getModelFromHomology

Genes: ALW85_RS10065, ALW85_RS12885, ALW85_RS03220, ALW85_RS12280, ALW85_RS07650, ALW85_RS00760, ALW85_RS04970, ALW85_RS00440, ALW85_RS01465, ALW85_RS01880, ALW85_RS01715, ALW85_RS12620, ALW85_RS12625, ALW85_RS11555, ALW85_RS09950, ALW85_RS11770

Subsystem: Nucleotide Salvage Pathway